Phosphatidylethanolamine Biosynthesis PE(15:0/20:3(5Z,8Z,14Z)-O(11S,12R)) (SMP0127132, PW128751)

Organism: Homo sapiens
Category: Metabolic

Summary:
Phosphatidylethanolamines (PE) are a class of phospholipids that incorporate a phosphoric acid headgroup into a diacylglycerol backbone. They are the second most abundant phospholipid in eukaryotic cell membranes, and contrary to phosphatidylcholine, it is concentrated with phosphatidylserine in the cell membrane's inner leaflet. In Homo sapiens, there exist two phosphatidylethanolamine biosynthesis pathways. In the visualization, all enzymes that are dark green in colour are membrane-localized. The first pathway synthesizes phosphatidylethanolamine from ethanolamine via the Kennedy pathway. First, the cytosol-localized enzyme choline/ethanolamine kinase catalyzes the conversion of choline into phosphocholine. Second, choline-phosphate cytidylyltransferase, localized to the endoplasmic reticulum membrane, catalyzes the conversion of phosphocholine to CDP-choline. Last, choline/ethanolaminephosphotransferase catalyzes phosphatidylcholine biosynthesis from CDP-choline. It requires either magnesium or manganese ions as cofactors. Phosphatidylethanolamine is also synthesized from phosphatidylserine at the mitochondrial inner membrane by phosphatidylserine decarboxylase. Phosphatidylserine, itself, is synthesized using a base-exchange reaction with phosphatidylcholine. This reaction is catalyzed by phosphatidylserine synthase which is located in the endoplasmic reticulum membrane.

Reactions among these elements:
1. Ethanolamine + Adenosine triphosphate => O-Phosphoethanolamine + Adenosine diphosphate + Hydrogen Ion; catalysed by Choline/ethanolamine kinase (CHKA)
2. Cytidine triphosphate + O-Phosphoethanolamine => Pyrophosphate + CDP-ethanolamine; catalysed by Ethanolamine-phosphate cytidylyltransferase (PCYT2)

Proteins:
Choline/ethanolamine kinase (CHKB, Q9Y259); Ethanolamine-phosphate cytidylyltransferase (PCYT2, Q99447); PhosphatidylSerine SYnthase; Choline/EthanolaminePhosphoTransferase

Genes in the diagram:
CHKA, PTDSS1, PISD, CEPT1

Metabolites:
Adenosine diphosphate; Adenosine triphosphate; Carbon dioxide; CDP-ethanolamine; Choline; Cytidine monophosphate; Cytidine triphosphate; Ethanolamine; Hydrogen Ion; L-Serine; O-Phosphoethanolamine; Phosphatidylcholine; Pyrophosphate

References:
PMID 22791820, PMID 10893425, PMID 19915674, PMID 1618328, PMID 16554811, PMID 15489334, PMID 9083101, PMID 14702039